One subsystem of KBase model GCF_000973505.1, a genome-scale metabolic model of Blochmannia endosymbiont of Polyrhachis (Hedomyrma) turneri: 7 reactions and 4 genes.
The model file names no subsystems; reactions are grouped by the subsystem or pathway that their identifiers have in BiGG, VMH, KEGG or MetaCyc, so a group may be only a fragment of its pathway.

reaction | equation | compartment | EC | gene rule | PMID
Undecaprenyl-diphosphate phosphohydrolase | H2O + Bactoprenyl diphosphate → Phosphate + 2 H+ + Undecaprenylphosphate | cytosol | 3.6.1.27 | BTURN675_RS00285 | -
UDPMurAc(oyl-L-Ala-D-gamma-Glu-L-Lys-D-Ala-D-Ala):undecaprenyl-phosphate phospho-N-acetylmuramoyl-pentapeptide-transferase | Undecaprenylphosphate + UDPMurAc(oyl-L-Ala-D-gamma-Glu-L-Lys-D-Ala-D-Ala) ⇌ UMP + MurAc(oyl-L-Ala-D-gamma-Glu-L-Lys-D-Ala-D-Ala)-diphospho- undecaprenol | cytosol | 2.7.8.13 | BTURN675_RS00650 | -
UDP-N-acetylmuramoyl-L-alanyl-gamma-D-glutamyl-meso-2,6-diaminopimeloyl-D-alanyl-D-alanine:undecaprenyl-phosphate phospho-N-acetylmuramoyl-pentapeptide-transferase | Undecaprenylphosphate + UDP-N-acetylmuramoyl-L-alanyl-D-glutamyl-6-carboxy-L-lysyl-D-alanyl- D-alanine ⇌ UMP + Undecaprenyl-diphospho-N-acetylmuramoyl-L-alanyl-D-glutamyl-meso-2-6-diaminopimeloyl-D-alanyl-D-alanine | cytosol | 2.7.8.13 | BTURN675_RS00650 | -
UDP-N-acetyl-D-glucosamine:undecaprenyl-diphospho-N-acetylmuramoyl-L-alanyl-gamma-D-glutamyl-meso-2,6-diaminopimeloyl-D-alanyl-D-alanine 4-beta-N-acetylglucosaminlytransferase | UDP-N-acetylglucosamine + Undecaprenyl-diphospho-N-acetylmuramoyl-L-alanyl-D-glutamyl-meso-2-6-diaminopimeloyl-D-alanyl-D-alanine ⇌ UDP + Undecaprenyl-diphospho-N-acetylmuramoyl--N-acetylglucosamine-L-ala-D-glu-meso-2-6-diaminopimeloyl-D-ala-D-ala | cytosol | 2.4.1.227 | BTURN675_RS00665 | -
Undecaprenyl-diphospho-N-acetylmuramoyl-(N-acetylglucosamine)- | ATP + NH3 + Undecaprenyl-diphospho-N-acetylmuramoyl--N-acetylglucosamine-L-ala-D-glu-meso-2-6-diaminopimeloyl-D-ala-D-ala → ADP + Phosphate + H+ + Undecaprenyl-diphospho-N-acetylmuramoyl-(N-acetylglucosamine)-L-alanyl-D-glutaminyl-meso-2,6-diaminopimeloyl-D-alanyl-D-alanine | cytosol | 6.3.1.2 | BTURN675_RS03080 | -
UDP-N-acetyl-D-glucosamine:N-acetyl-alpha-D-muramyl(oyl-L-Ala-gamma-D-Glu-L-Lys-D-Ala-D-Ala)-diphosphoundecaprenol 4-beta-N-acetylglucosaminlytransferase | UDP-N-acetylglucosamine + MurAc(oyl-L-Ala-D-gamma-Glu-L-Lys-D-Ala-D-Ala)-diphospho- undecaprenol ⇌ UDP + Undecaprenyl-diphospho-N-acetylmuramoyl-(N-acetylglucosamine)-L-alanyl-gamma-D-glutamyl-L-lysyl-D-alanyl-D-alanine | cytosol | 2.4.1.227 | BTURN675_RS00665 | -
Undecaprenyl-diphospho-N-acetylmuramoyl-(N-acetylglucosamine)-L-alanyl-gamma-D-glutamyl-L-lysyl-D-alanyl-D-alanine:ammonia ligase (ADP-forming) | ATP + NH3 + Undecaprenyl-diphospho-N-acetylmuramoyl-(N-acetylglucosamine)-L-alanyl-gamma-D-glutamyl-L-lysyl-D-alanyl-D-alanine → ADP + Phosphate + H+ + Undecaprenyl-diphospho-N-acetylmuramoyl-(N-acetylglucosamine)-L-alanyl-D-isoglutaminyl-L-lysyl-D-alanyl-D-alanine | cytosol | 6.3.5.- | BTURN675_RS03080 | -

Subsystem: Peptidoglycan biosynthesis